# Tryptophan metabolism - Mucilaginibacter sp. PAMC 26640
KEGG pathway mup00380
Organism: Mucilaginibacter sp. PAMC 26640 (Prokaryotes > Bacteria > Bacteroidota > Mucilaginibacter)
Projected from a reference pathway through KEGG orthologs, so not all of it need apply to this organism.
Class: Metabolism > Amino acid metabolism

Reactions
* L-Tryptophan => L-Formylkynurenine. L-Tryptophan + Oxygen <=> L-Formylkynurenine (R00678, EC 1.13.11.11). Catalysed by tryptophan 2,3-dioxygenase: A0256_08135.
* 3-Hydroxy-L-kynurenine => 3-Hydroxyanthranilate. 3-Hydroxy-L-kynurenine + H2O <=> 3-Hydroxyanthranilate + L-Alanine (R02668, EC 3.7.1.3). Catalysed by kynureninase: A0256_18795.
* 3-Hydroxyanthranilate => Cinnavalininate. 2 3-Hydroxyanthranilate + 4 Oxygen <=> Cinnavalininate + 2 Superoxide + 2 Hydrogen peroxide + 2 H+ (R02670, EC 1.11.1.21, 1.11.1.6). Catalysed by catalase: katE (A0256_12785); catalase-peroxidase: A0256_04805.
* (Indol-3-yl)acetamide => Indole-3-acetate. (Indol-3-yl)acetamide + H2O <=> Indole-3-acetate + Ammonia (R03096, EC 3.5.1.4). Catalysed by amidase: A0256_21245.
* L-Formylkynurenine => Formylanthranilate. L-Formylkynurenine + H2O <=> Formylanthranilate + L-Alanine (R03936, EC 3.7.1.3). Catalysed by kynureninase: A0256_18795.
* L-Kynurenine => Anthranilate. L-Kynurenine + H2O <=> Anthranilate + L-Alanine (R00987, EC 3.7.1.3). Catalysed by kynureninase: A0256_18795.
* 3-Hydroxykynurenamine => 4,8-Dihydroxyquinoline. 3-Hydroxykynurenamine + Oxygen <=> 4,8-Dihydroxyquinoline + Ammonia + Hydrogen peroxide (R04907, EC 1.4.3.4). Catalysed by monoamine oxidase: A0256_14790.
* 2-Oxoadipate => Glutaryl-CoA. 2-Oxoadipate + CoA + NAD+ <=> Glutaryl-CoA + CO2 + NADH + H+ (R01933, EC 1.2.1.-). Catalysed by dihydrolipoyl dehydrogenase: A0256_10215, A0256_18430; 2-oxoglutarate dehydrogenase E2 component (dihydrolipoamide succinyltransferase): A0256_19245, A0256_24330.
* Glutaryl-CoA => Crotonoyl-CoA. Glutaryl-CoA + Electron-transferring flavoprotein <=> Crotonoyl-CoA + Reduced electron-transferring flavoprotein + CO2 (R02488, EC 1.3.8.6). Catalysed by glutaryl-CoA dehydrogenase: A0256_15820.
* Acetoacetyl-CoA => Acetyl-CoA. 2 Acetyl-CoA <=> CoA + Acetoacetyl-CoA (R00238, EC 2.3.1.9). Catalysed by acetyl-CoA C-acetyltransferase: A0256_17840.
* 5-Hydroxykynurenamine => 4,6-Dihydroxyquinoline. 5-Hydroxykynurenamine + H2O + Oxygen <=> 4,6-Dihydroxyquinoline + Ammonia + Hydrogen peroxide + H2O (R04908, EC 1.4.3.4). Catalysed by monoamine oxidase: A0256_14790.
* Serotonin => 5-Hydroxyindoleacetaldehyde. Serotonin + H2O + Oxygen <=> 5-Hydroxyindoleacetaldehyde + Ammonia + Hydrogen peroxide (R02908, EC 1.4.3.4). Catalysed by monoamine oxidase: A0256_14790.
* Tryptamine => Indole-3-acetaldehyde. Tryptamine + H2O + Oxygen <=> Indole-3-acetaldehyde + Ammonia + Hydrogen peroxide (R02173, EC 1.4.3.4). Catalysed by monoamine oxidase: A0256_14790.
